One subsystem of Path2Models BMID000000141375, a genome-scale metabolic model of Yersinia pestis bv. Antiqua (strain Nepal516): 20 reactions and 21 genes.
The model assigns no subsystems; reactions are grouped by the KEGG pathway of their KEGG reaction, so a group may be only a fragment of its pathway. Arrows are two-way because the pipeline did not curate directions.

- H(+) + 2 pyruvate ⇌ CO(2) + 2-acetyllactate in the intracellular. pyruvate:pyruvate acetaldehydetransferase (decarboxylating) (EC 2.2.1.6, 4.1.3.18), encoded by YPN_0066 or YPN_0067 or YPN_0407 or YPN_0408 or YPN_1755 or YPN_1756.
- H(+) + 2-acetyllactate + NADPH ⇌ NADP(+) + 2,3-dihydroxy-3-methylbutanoate in the intracellular. 2,3-Dihydroxy-3-methylbutanoate:NADP+ oxidoreductase (isomerizing) (EC 1.1.1.86), encoded by YPN_0077.
- 2,3-dihydroxy-3-methylbutanoate ⇌ H2O + 3-methyl-2-oxobutanoate in the intracellular. 2,3-Dihydroxy-3-methylbutanoate hydro-lyase (EC 4.2.1.9), encoded by YPN_0069.
- 3-methyl-2-oxobutanoate + L-glutamate ⇌ L-valine zwitterion + 2-oxoglutarate in the intracellular. L-Valine:2-oxoglutarate aminotransferase (EC 2.6.1.42, 2.6.1.6), encoded by YPN_0068 or YPN_2152 or YPN_3726.
- (6R)-5,10-methylenetetrahydrofolate + H2O + 3-methyl-2-oxobutanoate ⇌ (6S)-5,6,7,8-tetrahydrofolate + 2-dehydropantoate in the intracellular. 5,10-Methylenetetrahydrofolate:3-methyl-2-oxobutanoate hydroxymethyltransferase (EC 2.1.2.11), encoded by YPN_0688.
- H(+) + NADPH + 2-dehydropantoate ⇌ NADP(+) + (R)-pantoate in the intracellular. (R)-Pantoate:NADP+ 2-oxidoreductase (EC 1.1.1.169), encoded by YPN_0917.
- H(+) + diphosphate(3-) + AMP + (R)-pantothenate ⇌ beta-alanine zwitterion + ATP + (R)-pantoate in the intracellular. (R)-Pantoate:beta-alanine ligase (AMP-forming) (EC 6.3.2.1), encoded by YPN_0687.
- H(+) + L-aspartate(1-) ⇌ CO(2) + beta-alanine zwitterion in the intracellular. L-aspartate 1-carboxy-lyase (beta-alanine-forming) (EC 4.1.1.11, 4.1.1.15), encoded by YPN_0686.
- H2O + (R)-pantothenate ⇌ beta-alanine zwitterion + (R)-pantoate in the intracellular. Pantothenate amidohydrolase (EC 3.5.1.22), encoded by YPN_0687.
- H(+) + N-[(R)-4-phosphonatopantothenoyl]-L-cysteinate ⇌ CO(2) + D-pantetheine 4'-phosphate in the intracellular. N-[(R)-4'-Phosphopantothenoyl]-L-cysteine carboxy-lyase (EC 4.1.1.36), encoded by YPN_3802.
- H2O + holo-[acyl-carrier protein] ⇌ apo-[acyl-carrier protein] + D-pantetheine 4'-phosphate in the intracellular. [Acyl-carrier-protein] 4'-pantetheine-phosphohydrolase (EC 3.1.4.14), encoded by YPN_0894.
- CoA + apo-[acyl-carrier protein] ⇌ adenosine 3',5'-bisphosphate + holo-[acyl-carrier protein] in the intracellular. CoA:apo-[acyl-carrier-protein] pantetheinephosphotransferase (EC 2.7.8.-, 2.7.8.7), encoded by YPN_1210.
- H(+) + D-pantetheine 4'-phosphate + ADP ⇌ pantetheine + ATP in the intracellular. ATP:pantothenate 4'-phosphotransferase (EC 2.7.1.33, 2.7.1.34), encoded by YPN_0207.
- H(+) + ATP + D-pantetheine 4'-phosphate ⇌ diphosphate(3-) + 3'-dephospho-CoA(2-) in the intracellular. ATP:pantetheine-4'-phosphate adenylyltransferase (EC 2.7.7.3), encoded by YPN_3797.
- H(+) + CoA + ADP ⇌ ATP + 3'-dephospho-CoA(2-) in the intracellular. ATP:dephospho-CoA 3'-phosphotransferase (EC 2.7.1.24), encoded by YPN_0659.
- H2O + 3'-dephospho-CoA(2-) ⇌ 2 H(+) + AMP + D-pantetheine 4'-phosphate in the intracellular. Dephospho-CoA nucleotidohydrolase (EC 3.6.1.9), encoded by YPN_3797.
- H(+) + diphosphate(3-) + AMP + N-[(R)-4-phosphonatopantothenoyl]-L-cysteinate ⇌ ATP + (R)-4'-phosphopantothenate + L-cysteine zwitterion in the intracellular. (R)-4'-Phosphopantothenate:L-cysteine ligase (EC 6.3.2.5), encoded by YPN_3802.
- (R)-4'-phosphopantothenate + L-cysteine zwitterion + CTP(3-) ⇌ H(+) + diphosphate(3-) + CMP + N-[(R)-4-phosphonatopantothenoyl]-L-cysteinate in the intracellular. (R)-4'-Phosphopantothenate:L-cysteine ligase (EC 6.3.2.5), encoded by YPN_3802.
- H(+) + N-[(R)-4-phosphonatopantothenoyl]-L-cysteinate + ADP ⇌ ATP + N-[(R)-pantothenoyl]-L-cysteinate in the intracellular. ATP:pantothenate 4'-phosphotransferase (EC 2.7.1.33), encoded by YPN_0207.
- H(+) + (R)-4'-phosphopantothenate + ADP ⇌ ATP + (R)-pantothenate in the intracellular. ATP:pantothenate 4'-phosphotransferase (EC 2.7.1.33), encoded by YPN_0207.

Subsystem: Pantothenate and CoA biosynthesis